Limosilactobacillus_mucosae_MAG_02_testmultiplegenomes (TheMEMOLab/SalmonMicrobialGenomeAtlas_SMGA): Purine catabolism
Organism: Limosilactobacillus mucosae
7 reactions and 7 genes.

reaction | equation | compartment | EC | gene rule | PMID
NTD11: 5-Nucleotidase (IMP) | H2O + IMP => Inosine + phosphate | cytosol | 3.1.3.5, 3.1.3.99 | (Limosilactobacillus_mucosae_MAG_02__testmultiplegenomes.RAST.CDS.1254 or Limosilactobacillus_mucosae_MAG_02__testmultiplegenomes.RAST.CDS.270) or (Limosilactobacillus_mucosae_MAG_02__testmultiplegenomes.RAST.CDS.1367 or Limosilactobacillus_mucosae_MAG_02__testmultiplegenomes.RAST.CDS.1182 or Limosilactobacillus_mucosae_MAG_02__testmultiplegenomes.RAST.CDS.720) | -
PUNP5: Purine-Nucleoside Phosphorylase (Inosine) | Inosine + phosphate <=> Hypoxanthine + alpha-D-Ribose 1-phosphate | cytosol | 2.4.2.1, 2.4.2.15 | Limosilactobacillus_mucosae_MAG_02__testmultiplegenomes.RAST.CDS.976 | -
PUNP6: Purine-Nucleoside Phosphorylase (Deoxyinosine) | Deoxyinosine + phosphate <=> 2-Deoxy-D-ribose 1-phosphate + Hypoxanthine | cytosol | 2.4.2.1, 2.4.2.4 | Limosilactobacillus_mucosae_MAG_02__testmultiplegenomes.RAST.CDS.976 | -
PUNP2: Purine-Nucleoside Phosphorylase (Deoxyadenosine) | 2-deoxyadenosine + phosphate <=> 2-Deoxy-D-ribose 1-phosphate + Adenine | cytosol | 2.4.2.1 | Limosilactobacillus_mucosae_MAG_02__testmultiplegenomes.RAST.CDS.976 | -
PUNP4: Purine-Nucleoside Phosphorylase (Deoxyguanosine) | Deoxyguanosine + phosphate <=> 2-Deoxy-D-ribose 1-phosphate + Guanine | cytosol | 2.4.2.1, 2.4.2.4 | Limosilactobacillus_mucosae_MAG_02__testmultiplegenomes.RAST.CDS.976 | -
PUNP3: Purine-Nucleoside Phosphorylase (Guanosine) | Guanosine + phosphate <=> Guanine + alpha-D-Ribose 1-phosphate | cytosol | 2.4.2.1, 2.4.2.15 | Limosilactobacillus_mucosae_MAG_02__testmultiplegenomes.RAST.CDS.976 | -
XPPT: xanthine phosphoribosyltransferase | 5-Phospho-alpha-D-ribose 1-diphosphate + Xanthine => Diphosphate + Xanthosine 5-phosphate | cytosol | 2.4.2.22, 2.4.2.8 | Limosilactobacillus_mucosae_MAG_02__testmultiplegenomes.RAST.CDS.680 | -

Genes: Limosilactobacillus_mucosae_MAG_02__testmultiplegenomes.RAST.CDS.1254, Limosilactobacillus_mucosae_MAG_02__testmultiplegenomes.RAST.CDS.270, Limosilactobacillus_mucosae_MAG_02__testmultiplegenomes.RAST.CDS.1367, Limosilactobacillus_mucosae_MAG_02__testmultiplegenomes.RAST.CDS.1182, Limosilactobacillus_mucosae_MAG_02__testmultiplegenomes.RAST.CDS.720, Limosilactobacillus_mucosae_MAG_02__testmultiplegenomes.RAST.CDS.976, Limosilactobacillus_mucosae_MAG_02__testmultiplegenomes.RAST.CDS.680